One subsystem of Lactobacillus plantarum strain CRL 1506 (Tjmoutinho/Lactobacillus), a genome-scale metabolic model of Lactiplantibacillus plantarum: 4 reactions and 3 genes.
The model file names no subsystems; reactions are grouped by the subsystem or pathway that their identifiers have in BiGG, VMH, KEGG or MetaCyc, so a group may be only a fragment of its pathway.

1. rxn04779, EC 3.5.4.-
   H2O + H+ + Cyromazine <-> NH3 + N-Cyclopropylammeline  (cytosol)
   Genes: 1590_._167_._peg_._717

2. rxn04780, EC 3.5.4.-
   H2O + H+ + N-Cyclopropylammeline <-> NH3 + N-Cyclopropylammelide  (cytosol)
   Genes: 1590_._167_._peg_._717

3. rxn04781, EC 3.5.4.-
   H2O + H+ + N-Cyclopropylammelide <-> Cyanuric acid + Cyclopropylamine  (cytosol)
   Genes: 1590_._167_._peg_._717

4. biuret amidohydrolase, EC 3.5.1.84
   H2O + Biuret <-> NH3 + Allophanate  (cytosol)
   Genes: 1590_._167_._peg_._2790 or 1590_._167_._peg_._697

Subsystem: Atrazine degradation